DNA replication - Streptococcus pneumoniae SPN994039 (serotype 3)
KEGG pathway spno03030
Organism: Streptococcus pneumoniae SPN994039 (serotype 3) (Prokaryotes > Bacteria > Bacilli > Streptococcus)
Projected from a reference pathway through KEGG orthologs, so not all of it need apply to this organism.
Class: Genetic Information Processing > Replication and repair

A complex network of interacting proteins and enzymes is required for DNA replication. Generally, DNA replication follows a multistep enzymatic pathway. At the DNA replication fork, a DNA helicase (DnaB or MCM complex) precedes the DNA synthetic machinery and unwinds the duplex parental DNA in cooperation with the SSB or RPA. On the leading strand, replication occurs continuously in a 5 to 3 direction, whereas on the lagging strand, DNA replication occurs discontinuously by synthesis and joining of short Okazaki fragments. In prokaryotes, the leading strand replication apparatus consists of a DNA polymerase (pol III core), a sliding clamp (beta), and a clamp loader (gamma delta complex). The DNA primase (DnaG) is needed to form RNA primers. Normally, during replication of the lagging-strand DNA template, an RNA primer is removed either by an RNase H or by the 5 to 3 exonuclease activity of DNA pol I, and the DNA ligase joins the Okazaki fragments. In eukaryotes, three DNA polymerases (alpha, delta, and epsilon) have been identified. DNA primase forms a permanent complex with DNA polymerase alpha. PCNA and RFC function as a clamp and a clamp loader. FEN 1 and RNase H1 remove the RNA from the Okazaki fragments and DNA ligase I joins the DNA.

## Genes
SPN994039_00190: Exonuclease [K02342; EC 2.7.7.7]
SPN994039_08840: putative exonuclease [K02342; EC 2.7.7.7]
dnaE (SPN994039_07930): DNA polymerase III alpha subunit [K02337; EC 2.7.7.7]
polC (SPN994039_02870): DNA polymerase III PolC-type [K03763; EC 2.7.7.7]
dnaH (SPN994039_07660): DNA polymerase III subunit gamma/tau [K02343; EC 2.7.7.7]
holB (SPN994039_08280): putative DNA polymerase III, delta' subunit [K02341; EC 2.7.7.7]
SPN994039_06830: putative DNA polymerase III delta subunit [K02340; EC 2.7.7.7]
dnaN (SPN994039_00020): DNA polymerase III, beta chain [K02338; EC 2.7.7.7]
dnaC (SPN994039_19380): replicative DNA helicase [K02314; EC 5.6.2.3]
dnaG (SPN994039_09730): DNA primase [K02316; EC 2.7.7.101]
ssb (SPN994039_13400): single strand binding protein (SSB) [K03111]
SPN994039_16750: putative single stranded DNA-binding protein [K03111]
rnh (SPN994039_10310): ribonuclease HII [K03470; EC 3.1.26.4]
SPN994039_03860: ribonuclease HIII [K03471; EC 3.1.26.4]
polA (SPN994039_00770): DNA polymerase I [K02335; EC 2.7.7.7]
lig (SPN994039_10130): DNA ligase [K01972; EC 6.5.1.2]
